A KEGG organism pathway
Organism: Niallia sp. Kr1 (Prokaryotes > Bacteria > Bacilli > Niallia)
Projected from a reference pathway through KEGG orthologs, so not all of it need apply to this organism.
Only part of this genome's gene assignments is listed here.

Genes:
secG (Q5760_04560): preprotein translocase subunit SecG [K03075]
ftsY (Q5760_16265): fused signal recognition particle receptor [K03110]

Name of this pathway: Quorum sensing - Niallia sp. Kr1
KEGG pathway niak02024
Class: Cellular Processes > Cellular community - prokaryotes
